Pathway: Metabolic pathways - Yersinia alsatica (part 1 of 10)
KEGG pathway yas01100
Organism: Yersinia alsatica (Prokaryotes > Bacteria > Enterobacteria > Yersinia)
Projected from a reference pathway through KEGG orthologs, so not all of it need apply to this organism.
Class: Pathway map

Fatty acid biosynthesis, elongation (module M00083, complete in this genome):
(1) Acetyl-[acyl-carrier protein] + Malonyl-[acyl-carrier protein] <=> Acetoacetyl-[acp]. Acetyl-[acyl-carrier protein] + Malonyl-[acyl-carrier protein] <=> Acetoacetyl-[acp] + CO2 + Acyl-carrier protein (R04355, EC 2.3.1.179, 2.3.1.41). Catalysed by 3-oxoacyl-[acyl-carrier-protein] synthase I: N0H69_08110, fabB (N0H69_09955); 3-oxoacyl-[acyl-carrier-protein] synthase II: N0H69_04205, N0H69_08125, fabF (N0H69_11390), fabF (N0H69_11885).
(2) Acetoacetyl-[acp] <=> (3R)-3-Hydroxybutanoyl-[acyl-carrier protein]. (3R)-3-Hydroxybutanoyl-[acyl-carrier protein] + NADP+ <=> Acetoacetyl-[acp] + NADPH + H+ (R04533, EC 1.1.1.100). Catalysed by 3-oxoacyl-[acyl-carrier protein] reductase: N0H69_04220, N0H69_08120, fabG (N0H69_11875), N0H69_13945.
(3) (3R)-3-Hydroxybutanoyl-[acyl-carrier protein] <=> But-2-enoyl-[acyl-carrier protein]. (3R)-3-Hydroxybutanoyl-[acyl-carrier protein] <=> But-2-enoyl-[acyl-carrier protein] + H2O (R04428, EC 4.2.1.59). Catalysed by 3-hydroxyacyl-[acyl-carrier protein] dehydratase / trans-2-decenoyl-[acyl-carrier protein] isomerase: fabA (N0H69_11400); 3-hydroxyacyl-[acyl-carrier-protein] dehydratase: fabZ (N0H69_07905).
(4) But-2-enoyl-[acyl-carrier protein] <=> Butyryl-[acp]. Butyryl-[acp] + NAD+ <=> But-2-enoyl-[acyl-carrier protein] + NADH + H+ (R04429, EC 1.3.1.9). Catalysed by enoyl-[acyl-carrier protein] reductase I: fabI (N0H69_13660); enoyl-[acyl-carrier protein] reductase / trans-2-enoyl-CoA reductase (NAD+): fabV (N0H69_22140). Alternatively: Butyryl-[acp] + NADP+ <=> But-2-enoyl-[acyl-carrier protein] + NADPH + H+ (R04430, EC 1.3.1.10). Catalysed by enoyl-[acyl-carrier protein] reductase I: fabI.
(5) Butyryl-[acp] + Malonyl-[acyl-carrier protein] <=> 3-Oxohexanoyl-[acp]. Butyryl-[acp] + Malonyl-[acyl-carrier protein] <=> 3-Oxohexanoyl-[acp] + CO2 + Acyl-carrier protein (R04952, EC 2.3.1.179, 2.3.1.41). Catalysed by 3-oxoacyl-[acyl-carrier-protein] synthase I: N0H69_08110, fabB; 3-oxoacyl-[acyl-carrier-protein] synthase II: N0H69_04205, N0H69_08125, fabF.
(6) 3-Oxohexanoyl-[acp] <=> (3R)-3-Hydroxyhexanoyl-[acyl-carrier protein]. (3R)-3-Hydroxyhexanoyl-[acyl-carrier protein] + NADP+ <=> 3-Oxohexanoyl-[acp] + NADPH + H+ (R04953, EC 1.1.1.100). Catalysed by 3-oxoacyl-[acyl-carrier protein] reductase: N0H69_04220, N0H69_08120, fabG, N0H69_13945.
(7) (3R)-3-Hydroxyhexanoyl-[acyl-carrier protein] <=> trans-Hex-2-enoyl-[acp]. (3R)-3-Hydroxyhexanoyl-[acyl-carrier protein] <=> trans-Hex-2-enoyl-[acp] + H2O (R04954, EC 4.2.1.59). Catalysed by 3-hydroxyacyl-[acyl-carrier protein] dehydratase / trans-2-decenoyl-[acyl-carrier protein] isomerase: fabA; 3-hydroxyacyl-[acyl-carrier-protein] dehydratase: fabZ.
(8) trans-Hex-2-enoyl-[acp] <=> Hexanoyl-[acp]. Hexanoyl-[acp] + NAD+ <=> trans-Hex-2-enoyl-[acp] + NADH + H+ (R04955, EC 1.3.1.9). Catalysed by enoyl-[acyl-carrier protein] reductase I: fabI; enoyl-[acyl-carrier protein] reductase / trans-2-enoyl-CoA reductase (NAD+): fabV. Alternatively: Hexanoyl-[acp] + NADP+ <=> trans-Hex-2-enoyl-[acp] + NADPH + H+ (R04956, EC 1.3.1.10). Catalysed by enoyl-[acyl-carrier protein] reductase I: fabI.
(9) Hexanoyl-[acp] + Malonyl-[acyl-carrier protein] <=> 3-Oxooctanoyl-[acp]. Hexanoyl-[acp] + Malonyl-[acyl-carrier protein] <=> 3-Oxooctanoyl-[acp] + CO2 + Acyl-carrier protein (R04957, EC 2.3.1.179, 2.3.1.41). Catalysed by 3-oxoacyl-[acyl-carrier-protein] synthase I: N0H69_08110, fabB; 3-oxoacyl-[acyl-carrier-protein] synthase II: N0H69_04205, N0H69_08125, fabF.
(10) 3-Oxooctanoyl-[acp] <=> (3R)-3-Hydroxyoctanoyl-[acyl-carrier protein]. (3R)-3-Hydroxyoctanoyl-[acyl-carrier protein] + NADP+ <=> 3-Oxooctanoyl-[acp] + NADPH + H+ (R04536, EC 1.1.1.100). Catalysed by 3-oxoacyl-[acyl-carrier protein] reductase: N0H69_04220, N0H69_08120, fabG, N0H69_13945.
(11) (3R)-3-Hydroxyoctanoyl-[acyl-carrier protein] <=> trans-Oct-2-enoyl-[acp]. (3R)-3-Hydroxyoctanoyl-[acyl-carrier protein] <=> trans-Oct-2-enoyl-[acp] + H2O (R04537, EC 4.2.1.59). Catalysed by 3-hydroxyacyl-[acyl-carrier protein] dehydratase / trans-2-decenoyl-[acyl-carrier protein] isomerase: fabA; 3-hydroxyacyl-[acyl-carrier-protein] dehydratase: fabZ.
(12) trans-Oct-2-enoyl-[acp] <=> Octanoyl-[acp]. Octanoyl-[acp] + NAD+ <=> trans-Oct-2-enoyl-[acp] + NADH + H+ (R04958, EC 1.3.1.9). Catalysed by enoyl-[acyl-carrier protein] reductase I: fabI; enoyl-[acyl-carrier protein] reductase / trans-2-enoyl-CoA reductase (NAD+): fabV. Alternatively: Octanoyl-[acp] + NADP+ <=> trans-Oct-2-enoyl-[acp] + NADPH + H+ (R04959, EC 1.3.1.10). Catalysed by enoyl-[acyl-carrier protein] reductase I: fabI.
(13) Octanoyl-[acp] + Malonyl-[acyl-carrier protein] <=> 3-Oxodecanoyl-[acp]. Octanoyl-[acp] + Malonyl-[acyl-carrier protein] <=> 3-Oxodecanoyl-[acp] + CO2 + Acyl-carrier protein (R04960, EC 2.3.1.179, 2.3.1.41). Catalysed by 3-oxoacyl-[acyl-carrier-protein] synthase I: N0H69_08110, fabB; 3-oxoacyl-[acyl-carrier-protein] synthase II: N0H69_04205, N0H69_08125, fabF.
(14) 3-Oxodecanoyl-[acp] <=> (3R)-3-Hydroxydecanoyl-[acyl-carrier protein]. (3R)-3-Hydroxydecanoyl-[acyl-carrier protein] + NADP+ <=> 3-Oxodecanoyl-[acp] + NADPH (R04534, EC 1.1.1.100). Catalysed by 3-oxoacyl-[acyl-carrier protein] reductase: N0H69_04220, N0H69_08120, fabG, N0H69_13945.
(15) (3R)-3-Hydroxydecanoyl-[acyl-carrier protein] <=> trans-Dec-2-enoyl-[acp]. (3R)-3-Hydroxydecanoyl-[acyl-carrier protein] <=> trans-Dec-2-enoyl-[acp] + H2O (R04535, EC 4.2.1.59). Catalysed by 3-hydroxyacyl-[acyl-carrier protein] dehydratase / trans-2-decenoyl-[acyl-carrier protein] isomerase: fabA; 3-hydroxyacyl-[acyl-carrier-protein] dehydratase: fabZ.
(16) trans-Dec-2-enoyl-[acp] <=> Decanoyl-[acp]. Decanoyl-[acp] + NAD+ <=> trans-Dec-2-enoyl-[acp] + NADH + H+ (R04961, EC 1.3.1.9). Catalysed by enoyl-[acyl-carrier protein] reductase I: fabI; enoyl-[acyl-carrier protein] reductase / trans-2-enoyl-CoA reductase (NAD+): fabV. Alternatively: Decanoyl-[acp] + NADP+ <=> trans-Dec-2-enoyl-[acp] + NADPH + H+ (R04962, EC 1.3.1.10). Catalysed by enoyl-[acyl-carrier protein] reductase I: fabI.
(17) Decanoyl-[acp] + Malonyl-[acyl-carrier protein] <=> 3-Oxododecanoyl-[acp]. Decanoyl-[acp] + Malonyl-[acyl-carrier protein] <=> 3-Oxododecanoyl-[acp] + CO2 + Acyl-carrier protein (R04963, EC 2.3.1.179, 2.3.1.41). Catalysed by 3-oxoacyl-[acyl-carrier-protein] synthase I: N0H69_08110, fabB; 3-oxoacyl-[acyl-carrier-protein] synthase II: N0H69_04205, N0H69_08125, fabF.
(18) 3-Oxododecanoyl-[acp] <=> (3R)-3-Hydroxydodecanoyl-[acyl-carrier protein]. (3R)-3-Hydroxydodecanoyl-[acyl-carrier protein] + NADP+ <=> 3-Oxododecanoyl-[acp] + NADPH + H+ (R04964, EC 1.1.1.100). Catalysed by 3-oxoacyl-[acyl-carrier protein] reductase: N0H69_04220, N0H69_08120, fabG, N0H69_13945.
(19) (3R)-3-Hydroxydodecanoyl-[acyl-carrier protein] <=> trans-Dodec-2-enoyl-[acp]. (3R)-3-Hydroxydodecanoyl-[acyl-carrier protein] <=> trans-Dodec-2-enoyl-[acp] + H2O (R04965, EC 4.2.1.59). Catalysed by 3-hydroxyacyl-[acyl-carrier protein] dehydratase / trans-2-decenoyl-[acyl-carrier protein] isomerase: fabA; 3-hydroxyacyl-[acyl-carrier-protein] dehydratase: fabZ.
(20) trans-Dodec-2-enoyl-[acp] <=> Dodecanoyl-[acyl-carrier protein]. Dodecanoyl-[acyl-carrier protein] + NAD+ <=> trans-Dodec-2-enoyl-[acp] + NADH + H+ (R04724, EC 1.3.1.9). Catalysed by enoyl-[acyl-carrier protein] reductase I: fabI; enoyl-[acyl-carrier protein] reductase / trans-2-enoyl-CoA reductase (NAD+): fabV. Alternatively: Dodecanoyl-[acyl-carrier protein] + NADP+ <=> trans-Dodec-2-enoyl-[acp] + NADPH + H+ (R04725, EC 1.3.1.10). Catalysed by enoyl-[acyl-carrier protein] reductase I: fabI.
(21) Dodecanoyl-[acyl-carrier protein] + Malonyl-[acyl-carrier protein] <=> 3-Oxotetradecanoyl-[acp]. Dodecanoyl-[acyl-carrier protein] + Malonyl-[acyl-carrier protein] <=> 3-Oxotetradecanoyl-[acp] + CO2 + Acyl-carrier protein (R04726, EC 2.3.1.179, 2.3.1.41). Catalysed by 3-oxoacyl-[acyl-carrier-protein] synthase I: N0H69_08110, fabB; 3-oxoacyl-[acyl-carrier-protein] synthase II: N0H69_04205, N0H69_08125, fabF.
(22) 3-Oxotetradecanoyl-[acp] <=> (3R)-3-Hydroxytetradecanoyl-[acyl-carrier protein]. (3R)-3-Hydroxytetradecanoyl-[acyl-carrier protein] + NADP+ <=> 3-Oxotetradecanoyl-[acp] + NADPH + H+ (R04566, EC 1.1.1.100). Catalysed by 3-oxoacyl-[acyl-carrier protein] reductase: N0H69_04220, N0H69_08120, fabG, N0H69_13945.
(23) (3R)-3-Hydroxytetradecanoyl-[acyl-carrier protein] <=> trans-Tetradec-2-enoyl-[acp]. (3R)-3-Hydroxytetradecanoyl-[acyl-carrier protein] <=> trans-Tetradec-2-enoyl-[acp] + H2O (R04568, EC 4.2.1.59). Catalysed by 3-hydroxyacyl-[acyl-carrier protein] dehydratase / trans-2-decenoyl-[acyl-carrier protein] isomerase: fabA; 3-hydroxyacyl-[acyl-carrier-protein] dehydratase: fabZ.
(24) trans-Tetradec-2-enoyl-[acp] <=> Tetradecanoyl-[acp]. Tetradecanoyl-[acp] + NAD+ <=> trans-Tetradec-2-enoyl-[acp] + NADH + H+ (R04966, EC 1.3.1.9). Catalysed by enoyl-[acyl-carrier protein] reductase I: fabI; enoyl-[acyl-carrier protein] reductase / trans-2-enoyl-CoA reductase (NAD+): fabV. Alternatively: Tetradecanoyl-[acp] + NADP+ <=> trans-Tetradec-2-enoyl-[acp] + NADPH + H+ (R04967, EC 1.3.1.10). Catalysed by enoyl-[acyl-carrier protein] reductase I: fabI.
(25) Tetradecanoyl-[acp] + Malonyl-[acyl-carrier protein] <=> 3-Oxohexadecanoyl-[acp]. Tetradecanoyl-[acp] + Malonyl-[acyl-carrier protein] <=> 3-Oxohexadecanoyl-[acp] + CO2 + Acyl-carrier protein (R04968, EC 2.3.1.179, 2.3.1.41). Catalysed by 3-oxoacyl-[acyl-carrier-protein] synthase I: N0H69_08110, fabB; 3-oxoacyl-[acyl-carrier-protein] synthase II: N0H69_04205, N0H69_08125, fabF.
(26) 3-Oxohexadecanoyl-[acp] <=> (3R)-3-Hydroxypalmitoyl-[acyl-carrier protein]. (3R)-3-Hydroxypalmitoyl-[acyl-carrier protein] + NADP+ <=> 3-Oxohexadecanoyl-[acp] + NADPH + H+ (R04543, EC 1.1.1.100). Catalysed by 3-oxoacyl-[acyl-carrier protein] reductase: N0H69_04220, N0H69_08120, fabG, N0H69_13945.
(27) (3R)-3-Hydroxypalmitoyl-[acyl-carrier protein] <=> trans-Hexadec-2-enoyl-[acp]. (3R)-3-Hydroxypalmitoyl-[acyl-carrier protein] <=> trans-Hexadec-2-enoyl-[acp] + H2O (R04544, EC 4.2.1.59). Catalysed by 3-hydroxyacyl-[acyl-carrier protein] dehydratase / trans-2-decenoyl-[acyl-carrier protein] isomerase: fabA; 3-hydroxyacyl-[acyl-carrier-protein] dehydratase: fabZ.
(28) trans-Hexadec-2-enoyl-[acp] <=> Hexadecanoyl-[acp]. Hexadecanoyl-[acp] + NAD+ <=> trans-Hexadec-2-enoyl-[acp] + NADH + H+ (R04969, EC 1.3.1.9). Catalysed by enoyl-[acyl-carrier protein] reductase I: fabI; enoyl-[acyl-carrier protein] reductase / trans-2-enoyl-CoA reductase (NAD+): fabV. Alternatively: Hexadecanoyl-[acp] + NADP+ <=> trans-Hexadec-2-enoyl-[acp] + NADPH + H+ (R04970, EC 1.3.1.10). Catalysed by enoyl-[acyl-carrier protein] reductase I: fabI.

beta-Oxidation (module M00087, complete in this genome):
(1) Palmitoyl-CoA <=> trans-Hexadec-2-enoyl-CoA. Palmitoyl-CoA + FAD <=> trans-Hexadec-2-enoyl-CoA + FADH2 (R01279, EC 1.3.3.6, 1.3.99.-). Catalysed by acyl-CoA oxidase: N0H69_15985; acyl-CoA dehydrogenase: fadE (N0H69_20170).
(2) trans-Hexadec-2-enoyl-CoA <=> (S)-3-Hydroxyhexadecanoyl-CoA. (S)-3-Hydroxyhexadecanoyl-CoA <=> trans-Hexadec-2-enoyl-CoA + H2O (R04738, EC 4.2.1.17). Catalysed by 3-hydroxyacyl-CoA dehydrogenase / enoyl-CoA hydratase / 3-hydroxybutyryl-CoA epimerase: fadJ (N0H69_09900); 3-hydroxyacyl-CoA dehydrogenase / enoyl-CoA hydratase / 3-hydroxybutyryl-CoA epimerase / enoyl-CoA isomerase: fadB (N0H69_20570).
(3) (S)-3-Hydroxyhexadecanoyl-CoA <=> 3-Oxopalmitoyl-CoA. (S)-3-Hydroxyhexadecanoyl-CoA + NAD+ <=> 3-Oxopalmitoyl-CoA + NADH + H+ (R04737, EC 1.1.1.35). Catalysed by 3-hydroxyacyl-CoA dehydrogenase / enoyl-CoA hydratase / 3-hydroxybutyryl-CoA epimerase: fadJ; 3-hydroxyacyl-CoA dehydrogenase / enoyl-CoA hydratase / 3-hydroxybutyryl-CoA epimerase / enoyl-CoA isomerase: fadB.
(4) 3-Oxopalmitoyl-CoA <=> Tetradecanoyl-CoA + Acetyl-CoA. Tetradecanoyl-CoA + Acetyl-CoA <=> CoA + 3-Oxopalmitoyl-CoA (R03991, EC 2.3.1.16). Catalysed by acetyl-CoA acyltransferase: fadI (N0H69_09895), fadA (N0H69_20575).
(5) Tetradecanoyl-CoA <=> trans-Tetradec-2-enoyl-CoA. Tetradecanoyl-CoA + FAD <=> trans-Tetradec-2-enoyl-CoA + FADH2 (R03990, EC 1.3.3.6, 1.3.99.-). Catalysed by acyl-CoA oxidase: N0H69_15985; acyl-CoA dehydrogenase: fadE.
(6) trans-Tetradec-2-enoyl-CoA <=> (S)-3-Hydroxytetradecanoyl-CoA. (S)-3-Hydroxytetradecanoyl-CoA <=> trans-Tetradec-2-enoyl-CoA + H2O (R04740, EC 4.2.1.17). Catalysed by 3-hydroxyacyl-CoA dehydrogenase / enoyl-CoA hydratase / 3-hydroxybutyryl-CoA epimerase: fadJ; 3-hydroxyacyl-CoA dehydrogenase / enoyl-CoA hydratase / 3-hydroxybutyryl-CoA epimerase / enoyl-CoA isomerase: fadB.
(7) (S)-3-Hydroxytetradecanoyl-CoA <=> 3-Oxotetradecanoyl-CoA. (S)-3-Hydroxytetradecanoyl-CoA + NAD+ <=> 3-Oxotetradecanoyl-CoA + NADH (R04739, EC 1.1.1.35). Catalysed by 3-hydroxyacyl-CoA dehydrogenase / enoyl-CoA hydratase / 3-hydroxybutyryl-CoA epimerase: fadJ; 3-hydroxyacyl-CoA dehydrogenase / enoyl-CoA hydratase / 3-hydroxybutyryl-CoA epimerase / enoyl-CoA isomerase: fadB.
(8) 3-Oxotetradecanoyl-CoA <=> Lauroyl-CoA + Acetyl-CoA. Lauroyl-CoA + Acetyl-CoA <=> CoA + 3-Oxotetradecanoyl-CoA (R03858, EC 2.3.1.16). Catalysed by acetyl-CoA acyltransferase: fadI, fadA.
(9) Lauroyl-CoA <=> 2-trans-Dodecenoyl-CoA. Lauroyl-CoA + FAD <=> 2-trans-Dodecenoyl-CoA + FADH2 (R03857, EC 1.3.3.6, 1.3.99.-). Catalysed by acyl-CoA oxidase: N0H69_15985; acyl-CoA dehydrogenase: fadE.
(10) 2-trans-Dodecenoyl-CoA <=> (S)-3-Hydroxydodecanoyl-CoA. (S)-3-Hydroxydodecanoyl-CoA <=> 2-trans-Dodecenoyl-CoA + H2O (R04170, EC 4.2.1.17). Catalysed by 3-hydroxyacyl-CoA dehydrogenase / enoyl-CoA hydratase / 3-hydroxybutyryl-CoA epimerase: fadJ; 3-hydroxyacyl-CoA dehydrogenase / enoyl-CoA hydratase / 3-hydroxybutyryl-CoA epimerase / enoyl-CoA isomerase: fadB.
(11) (S)-3-Hydroxydodecanoyl-CoA <=> 3-Oxododecanoyl-CoA. (S)-3-Hydroxydodecanoyl-CoA + NAD+ <=> 3-Oxododecanoyl-CoA + NADH + H+ (R04741, EC 1.1.1.35). Catalysed by 3-hydroxyacyl-CoA dehydrogenase / enoyl-CoA hydratase / 3-hydroxybutyryl-CoA epimerase: fadJ; 3-hydroxyacyl-CoA dehydrogenase / enoyl-CoA hydratase / 3-hydroxybutyryl-CoA epimerase / enoyl-CoA isomerase: fadB.
(12) 3-Oxododecanoyl-CoA <=> Decanoyl-CoA + Acetyl-CoA. Decanoyl-CoA + Acetyl-CoA <=> CoA + 3-Oxododecanoyl-CoA (R04742, EC 2.3.1.16). Catalysed by acetyl-CoA acyltransferase: fadI, fadA.
(13) Decanoyl-CoA <=> trans-Dec-2-enoyl-CoA. Decanoyl-CoA + FAD <=> trans-Dec-2-enoyl-CoA + FADH2 (R04754, EC 1.3.3.6, 1.3.99.-). Catalysed by acyl-CoA oxidase: N0H69_15985; acyl-CoA dehydrogenase: fadE.
(14) trans-Dec-2-enoyl-CoA <=> (S)-Hydroxydecanoyl-CoA. (S)-Hydroxydecanoyl-CoA <=> trans-Dec-2-enoyl-CoA + H2O (R04744, EC 4.2.1.17). Catalysed by 3-hydroxyacyl-CoA dehydrogenase / enoyl-CoA hydratase / 3-hydroxybutyryl-CoA epimerase: fadJ; 3-hydroxyacyl-CoA dehydrogenase / enoyl-CoA hydratase / 3-hydroxybutyryl-CoA epimerase / enoyl-CoA isomerase: fadB.
(15) (S)-Hydroxydecanoyl-CoA <=> 3-Oxodecanoyl-CoA. Reaction R04743. No gene is listed for this step.
(16) 3-Oxodecanoyl-CoA <=> Octanoyl-CoA + Acetyl-CoA. Octanoyl-CoA + Acetyl-CoA <=> CoA + 3-Oxodecanoyl-CoA (R03778, EC 2.3.1.16). Catalysed by acetyl-CoA acyltransferase: fadI, fadA.
(17) Octanoyl-CoA <=> trans-Oct-2-enoyl-CoA. Octanoyl-CoA + FAD <=> trans-Oct-2-enoyl-CoA + FADH2 (R03777, EC 1.3.3.6, 1.3.99.-). Catalysed by acyl-CoA oxidase: N0H69_15985; acyl-CoA dehydrogenase: fadE.
(18) trans-Oct-2-enoyl-CoA <=> (S)-3-Hydroxyoctanoyl-CoA. (S)-3-Hydroxyoctanoyl-CoA <=> trans-Oct-2-enoyl-CoA + H2O (R04746, EC 4.2.1.17). Catalysed by 3-hydroxyacyl-CoA dehydrogenase / enoyl-CoA hydratase / 3-hydroxybutyryl-CoA epimerase: fadJ; 3-hydroxyacyl-CoA dehydrogenase / enoyl-CoA hydratase / 3-hydroxybutyryl-CoA epimerase / enoyl-CoA isomerase: fadB.
(19) (S)-3-Hydroxyoctanoyl-CoA <=> 3-Oxooctanoyl-CoA. (S)-3-Hydroxyoctanoyl-CoA + NAD+ <=> 3-Oxooctanoyl-CoA + NADH + H+ (R04745, EC 1.1.1.35). Catalysed by 3-hydroxyacyl-CoA dehydrogenase / enoyl-CoA hydratase / 3-hydroxybutyryl-CoA epimerase: fadJ; 3-hydroxyacyl-CoA dehydrogenase / enoyl-CoA hydratase / 3-hydroxybutyryl-CoA epimerase / enoyl-CoA isomerase: fadB.
(20) 3-Oxooctanoyl-CoA <=> Hexanoyl-CoA + Acetyl-CoA. Hexanoyl-CoA + Acetyl-CoA <=> CoA + 3-Oxooctanoyl-CoA (R04747, EC 2.3.1.16). Catalysed by acetyl-CoA acyltransferase: fadI, fadA.
(21) Hexanoyl-CoA <=> trans-Hex-2-enoyl-CoA. Hexanoyl-CoA + FAD <=> trans-Hex-2-enoyl-CoA + FADH2 (R04751, EC 1.3.3.6, 1.3.99.-). Catalysed by acyl-CoA oxidase: N0H69_15985; acyl-CoA dehydrogenase: fadE.
(22) trans-Hex-2-enoyl-CoA <=> (S)-Hydroxyhexanoyl-CoA. (S)-Hydroxyhexanoyl-CoA <=> trans-Hex-2-enoyl-CoA + H2O (R04749, EC 4.2.1.17). Catalysed by 3-hydroxyacyl-CoA dehydrogenase / enoyl-CoA hydratase / 3-hydroxybutyryl-CoA epimerase: fadJ; 3-hydroxyacyl-CoA dehydrogenase / enoyl-CoA hydratase / 3-hydroxybutyryl-CoA epimerase / enoyl-CoA isomerase: fadB.
(23) (S)-Hydroxyhexanoyl-CoA <=> 3-Oxohexanoyl-CoA. (S)-Hydroxyhexanoyl-CoA + NAD+ <=> 3-Oxohexanoyl-CoA + NADH + H+ (R04748, EC 1.1.1.35). Catalysed by 3-hydroxyacyl-CoA dehydrogenase / enoyl-CoA hydratase / 3-hydroxybutyryl-CoA epimerase: fadJ; 3-hydroxyacyl-CoA dehydrogenase / enoyl-CoA hydratase / 3-hydroxybutyryl-CoA epimerase / enoyl-CoA isomerase: fadB.
(24) 3-Oxohexanoyl-CoA <=> Butanoyl-CoA + Acetyl-CoA. Acetyl-CoA + Butanoyl-CoA <=> CoA + 3-Oxohexanoyl-CoA (R01177, EC 2.3.1.16). Catalysed by acetyl-CoA acyltransferase: fadI, fadA.
(25) Butanoyl-CoA <=> Crotonoyl-CoA. Butanoyl-CoA + FAD <=> FADH2 + Crotonoyl-CoA (R01175, EC 1.3.3.6, 1.3.99.-). Catalysed by acyl-CoA oxidase: N0H69_15985; acyl-CoA dehydrogenase: fadE.
(26) Crotonoyl-CoA <=> (S)-3-Hydroxybutanoyl-CoA. (S)-3-Hydroxybutanoyl-CoA <=> Crotonoyl-CoA + H2O (R03026, EC 4.2.1.17). Catalysed by 3-hydroxyacyl-CoA dehydrogenase / enoyl-CoA hydratase / 3-hydroxybutyryl-CoA epimerase: fadJ; 3-hydroxyacyl-CoA dehydrogenase / enoyl-CoA hydratase / 3-hydroxybutyryl-CoA epimerase / enoyl-CoA isomerase: fadB.
(27) (S)-3-Hydroxybutanoyl-CoA <=> Acetoacetyl-CoA. (S)-3-Hydroxybutanoyl-CoA + NAD+ <=> Acetoacetyl-CoA + NADH + H+ (R01975, EC 1.1.1.35). Catalysed by 3-hydroxyacyl-CoA dehydrogenase / enoyl-CoA hydratase / 3-hydroxybutyryl-CoA epimerase: fadJ; 3-hydroxyacyl-CoA dehydrogenase / enoyl-CoA hydratase / 3-hydroxybutyryl-CoA epimerase / enoyl-CoA isomerase: fadB.
(28) Acetoacetyl-CoA <=> Acetyl-CoA. 2 Acetyl-CoA <=> CoA + Acetoacetyl-CoA (R00238, EC 2.3.1.16). Catalysed by acetyl-CoA acyltransferase: fadI, fadA.

Tetrahydrofolate biosynthesis, GTP => THF (module M00126, complete in this genome):
(1) GTP <=> Formamidopyrimidine nucleoside triphosphate. GTP + H2O <=> Formamidopyrimidine nucleoside triphosphate (R00428, EC 3.5.4.16). Catalysed by GTP cyclohydrolase IA: folE (N0H69_17600).
(2) Formamidopyrimidine nucleoside triphosphate <=> 2,5-Diaminopyrimidine nucleoside triphosphate. Formamidopyrimidine nucleoside triphosphate + H2O <=> 2,5-Diaminopyrimidine nucleoside triphosphate + Formate (R05046, EC 3.5.4.16). Catalysed by GTP cyclohydrolase IA: folE.
(3) 2,5-Diaminopyrimidine nucleoside triphosphate <=> 2,5-Diamino-6-(5'-triphosphoryl-3',4'-trihydroxy-2'-oxopentyl)-amino-4-oxopyrimidine (R05048, EC 3.5.4.16). Catalysed by GTP cyclohydrolase IA: folE.
(4) 2,5-Diamino-6-(5'-triphosphoryl-3',4'-trihydroxy-2'-oxopentyl)-amino-4-oxopyrimidine <=> 7,8-Dihydroneopterin 3'-triphosphate. 7,8-Dihydroneopterin 3'-triphosphate + H2O <=> 2,5-Diamino-6-(5'-triphosphoryl-3',4'-trihydroxy-2'-oxopentyl)-amino-4-oxopyrimidine (R04639, EC 3.5.4.16). Catalysed by GTP cyclohydrolase IA: folE.
(5) 7,8-Dihydroneopterin 3'-triphosphate <=> Dihydroneopterin phosphate. 7,8-Dihydroneopterin 3'-triphosphate + H2O <=> Dihydroneopterin phosphate + Diphosphate (R04638, EC 3.6.1.67). Catalysed by dihydroneopterin triphosphate diphosphatase: nudB (N0H69_15190).
(6) Dihydroneopterin phosphate <=> 7,8-Dihydroneopterin. Reaction R04621. No gene is listed for this step.
Alternative to steps 5-6: 7,8-Dihydroneopterin 3'-triphosphate <=> 7,8-Dihydroneopterin. 7,8-Dihydroneopterin 3'-triphosphate + 3 H2O <=> 7,8-Dihydroneopterin + 3 Orthophosphate (R04620, EC 3.1.3.1). Catalysed by alkaline phosphatase: phoA (N0H69_13950).
(7) 7,8-Dihydroneopterin <=> 6-(Hydroxymethyl)-7,8-dihydropterin. 7,8-Dihydroneopterin <=> Glycolaldehyde + 6-(Hydroxymethyl)-7,8-dihydropterin (R03504, EC 4.1.2.25). Catalysed by 7,8-dihydroneopterin aldolase/epimerase/oxygenase: folB (N0H69_06025).
(8) 6-(Hydroxymethyl)-7,8-dihydropterin <=> 6-Hydroxymethyl-7,8-dihydropterin diphosphate. ATP + 6-(Hydroxymethyl)-7,8-dihydropterin <=> AMP + 6-Hydroxymethyl-7,8-dihydropterin diphosphate (R03503, EC 2.7.6.3). Catalysed by 2-amino-4-hydroxy-6-hydroxymethyldihydropteridine diphosphokinase: folK (N0H69_03855).
(9) From the product of step 7: 6-(Hydroxymethyl)-7,8-dihydropterin <=> Dihydropteroate. 6-(Hydroxymethyl)-7,8-dihydropterin + 4-Aminobenzoate <=> Dihydropteroate + H2O (R03066, EC 2.5.1.15). Catalysed by dihydropteroate synthase: folP (N0H69_02265).
(10) From the product of step 8: 6-Hydroxymethyl-7,8-dihydropterin diphosphate <=> Dihydropteroate. 6-Hydroxymethyl-7,8-dihydropterin diphosphate + 4-Aminobenzoate <=> Diphosphate + Dihydropteroate (R03067, EC 2.5.1.15). Catalysed by dihydropteroate synthase: folP.
(11) Dihydropteroate <=> Dihydrofolate. ATP + Dihydropteroate + L-Glutamate <=> ADP + Orthophosphate + Dihydrofolate (R02237, EC 6.3.2.12, 6.3.2.17). Catalysed by dihydrofolate synthase / folylpolyglutamate synthase: folC (N0H69_10080).
(12) Dihydrofolate <=> Tetrahydrofolate. Tetrahydrofolate + NAD+ <=> Dihydrofolate + NADH + H+ (R00936, EC 1.5.1.3). Catalysed by dihydrofolate reductase: folA (N0H69_03410). Alternatively: Tetrahydrofolate + NADP+ <=> Dihydrofolate + NADPH + H+ (R00939, EC 1.5.1.3). Catalysed by dihydrofolate reductase: folA.

De novo purine biosynthesis, PRPP + glutamine => IMP (module M00048, complete in this genome):
(1) 5-Phospho-alpha-D-ribose 1-diphosphate + L-Glutamine <=> 5-Phosphoribosylamine. 5-Phosphoribosylamine + Diphosphate + L-Glutamate <=> L-Glutamine + 5-Phospho-alpha-D-ribose 1-diphosphate + H2O (R01072, EC 2.4.2.14). Catalysed by amidophosphoribosyltransferase: purF (N0H69_10095).
(2) 5-Phosphoribosylamine <=> 5'-Phosphoribosylglycinamide. ATP + 5-Phosphoribosylamine + Glycine <=> ADP + Orthophosphate + 5'-Phosphoribosylglycinamide (R04144, EC 6.3.4.13). Catalysed by phosphoribosylamine---glycine ligase: purD (N0H69_20375).
(3) 5'-Phosphoribosylglycinamide <=> 5'-Phosphoribosyl-N-formylglycinamide. 10-Formyltetrahydrofolate + 5'-Phosphoribosylglycinamide <=> Tetrahydrofolate + 5'-Phosphoribosyl-N-formylglycinamide (R04325, EC 2.1.2.2). Catalysed by phosphoribosylglycinamide formyltransferase 1: purN (N0H69_09085). Alternatively: Formate + ATP + 5'-Phosphoribosylglycinamide <=> ADP + Orthophosphate + 5'-Phosphoribosyl-N-formylglycinamide (R06974, EC 6.3.1.21). Catalysed by phosphoribosylglycinamide formyltransferase 2: purT (N0H69_12365).
(4) 5'-Phosphoribosyl-N-formylglycinamide <=> 2-(Formamido)-N1-(5'-phosphoribosyl)acetamidine. ATP + 5'-Phosphoribosyl-N-formylglycinamide + L-Glutamine + H2O <=> ADP + Orthophosphate + 2-(Formamido)-N1-(5'-phosphoribosyl)acetamidine + L-Glutamate (R04463, EC 6.3.5.3). Catalysed by phosphoribosylformylglycinamidine synthase: purL (N0H69_08630).
(5) 2-(Formamido)-N1-(5'-phosphoribosyl)acetamidine <=> Aminoimidazole ribotide. ATP + 2-(Formamido)-N1-(5'-phosphoribosyl)acetamidine <=> ADP + Orthophosphate + Aminoimidazole ribotide (R04208, EC 6.3.3.1). Catalysed by phosphoribosylformylglycinamidine cyclo-ligase: purM (N0H69_09090).
(6) Aminoimidazole ribotide <=> 5-Carboxyamino-1-(5-phospho-D-ribosyl)imidazole. ATP + Aminoimidazole ribotide + HCO3- <=> ADP + Orthophosphate + 5-Carboxyamino-1-(5-phospho-D-ribosyl)imidazole (R07404, EC 6.3.4.18). Catalysed by 5-(carboxyamino)imidazole ribonucleotide synthase: purK (N0H69_19335).
(7) 5-Carboxyamino-1-(5-phospho-D-ribosyl)imidazole <=> 1-(5-Phospho-D-ribosyl)-5-amino-4-imidazolecarboxylate (R07405, EC 5.4.99.18). Catalysed by 5-(carboxyamino)imidazole ribonucleotide mutase: purE (N0H69_19330).
(8) 1-(5-Phospho-D-ribosyl)-5-amino-4-imidazolecarboxylate <=> 1-(5'-Phosphoribosyl)-5-amino-4-(N-succinocarboxamide)-imidazole. ATP + 1-(5-Phospho-D-ribosyl)-5-amino-4-imidazolecarboxylate + L-Aspartate <=> ADP + Orthophosphate + 1-(5'-Phosphoribosyl)-5-amino-4-(N-succinocarboxamide)-imidazole (R04591, EC 6.3.2.6). Catalysed by phosphoribosylaminoimidazole-succinocarboxamide synthase: N0H69_09165.
(9) 1-(5'-Phosphoribosyl)-5-amino-4-(N-succinocarboxamide)-imidazole <=> 1-(5'-Phosphoribosyl)-5-amino-4-imidazolecarboxamide. 1-(5'-Phosphoribosyl)-5-amino-4-(N-succinocarboxamide)-imidazole <=> Fumarate + 1-(5'-Phosphoribosyl)-5-amino-4-imidazolecarboxamide (R04559, EC 4.3.2.2). Catalysed by adenylosuccinate lyase: purB (N0H69_12040).
(10) 1-(5'-Phosphoribosyl)-5-amino-4-imidazolecarboxamide <=> 1-(5'-Phosphoribosyl)-5-formamido-4-imidazolecarboxamide. 10-Formyltetrahydrofolate + 1-(5'-Phosphoribosyl)-5-amino-4-imidazolecarboxamide <=> Tetrahydrofolate + 1-(5'-Phosphoribosyl)-5-formamido-4-imidazolecarboxamide (R04560, EC 2.1.2.3). Catalysed by phosphoribosylaminoimidazolecarboxamide formyltransferase / IMP cyclohydrolase: purH (N0H69_20370).
(11) 1-(5'-Phosphoribosyl)-5-formamido-4-imidazolecarboxamide <=> IMP. IMP + H2O <=> 1-(5'-Phosphoribosyl)-5-formamido-4-imidazolecarboxamide (R01127, EC 3.5.4.10). Catalysed by phosphoribosylaminoimidazolecarboxamide formyltransferase / IMP cyclohydrolase: purH.

Pentose phosphate pathway (Pentose phosphate cycle) (module M00004, complete in this genome):
(1) beta-D-Glucose 6-phosphate <=> D-Glucono-1,5-lactone 6-phosphate. beta-D-Glucose 6-phosphate + NADP+ <=> D-Glucono-1,5-lactone 6-phosphate + NADPH + H+ (R02736, EC 1.1.1.363, 1.1.1.49). Catalysed by glucose-6-phosphate 1-dehydrogenase: zwf (N0H69_15125). Alternatively: beta-D-Glucose 6-phosphate + NAD+ <=> D-Glucono-1,5-lactone 6-phosphate + NADH + H+ (R10907, EC 1.1.1.363). Catalysed by glucose-6-phosphate 1-dehydrogenase: zwf.
(2) D-Glucono-1,5-lactone 6-phosphate <=> 6-Phospho-D-gluconate. D-Glucono-1,5-lactone 6-phosphate + H2O <=> 6-Phospho-D-gluconate (R02035, EC 3.1.1.31). Catalysed by 6-phosphogluconolactonase: N0H69_05280, pgl (N0H69_18065).
(3) 6-Phospho-D-gluconate <=> D-Ribulose 5-phosphate. 6-Phospho-D-gluconate + NADP+ <=> D-Ribulose 5-phosphate + CO2 + NADPH + H+ (R01528, EC 1.1.1.44). Catalysed by 6-phosphogluconate dehydrogenase: gndA (N0H69_17335). Alternatively: 6-Phospho-D-gluconate + NAD+ <=> D-Ribulose 5-phosphate + CO2 + NADH + H+ (R10221, EC 1.1.1.343). Catalysed by 6-phosphogluconate dehydrogenase: gndA.
(4) D-Ribulose 5-phosphate <=> D-Xylulose 5-phosphate (R01529, EC 5.1.3.1). Catalysed by ribulose-phosphate 3-epimerase: rpe (N0H69_01005).
(5) From the product of step 3: D-Ribulose 5-phosphate <=> D-Ribose 5-phosphate. D-Ribose 5-phosphate <=> D-Ribulose 5-phosphate (R01056, EC 5.3.1.6). Catalysed by ribose 5-phosphate isomerase A: rpiA (N0H69_07300).
(6) D-Ribose 5-phosphate + D-Xylulose 5-phosphate <=> Sedoheptulose 7-phosphate + D-Glyceraldehyde 3-phosphate. Sedoheptulose 7-phosphate + D-Glyceraldehyde 3-phosphate <=> D-Ribose 5-phosphate + D-Xylulose 5-phosphate (R01641, EC 2.2.1.1). Catalysed by transketolase: N0H69_04590, N0H69_04595, tkt (N0H69_07255).
(7) Sedoheptulose 7-phosphate + D-Glyceraldehyde 3-phosphate <=> D-Erythrose 4-phosphate + D-Fructose 6-phosphate (R08575, EC 2.2.1.2). Catalysed by transaldolase: tal (N0H69_03305).
(8) D-Erythrose 4-phosphate + D-Xylulose 5-phosphate <=> D-Fructose 6-phosphate + D-Glyceraldehyde 3-phosphate. D-Fructose 6-phosphate + D-Glyceraldehyde 3-phosphate <=> D-Erythrose 4-phosphate + D-Xylulose 5-phosphate (R01067, EC 2.2.1.1). Catalysed by transketolase: N0H69_04590, N0H69_04595, tkt.
